Pseudomonas_E_iridis_S37_bc32_testmultiplegenomes (TheMEMOLab/SalmonMicrobialGenomeAtlas_SMGA): Vitamin B2 metabolism
Organism: an organism or community that the file does not name
12 reactions and 15 genes.

reaction | equation | compartment | EC | gene rule | PMID
3,4-Dihydroxy-2-butanone-4-phosphate synthase | D-ribulose 5-phosphate(2-) -> 3,4-dihydroxy-2-butanone 4-phosphate + Formate + H+ | cytosol | 4.1.99.12 | Pseudomonas_E_iridis_S37_bc32__testmultiplegenomes.RAST.CDS.5709 or Pseudomonas_E_iridis_S37_bc32__testmultiplegenomes.RAST.CDS.1667 | -
riboflavin synthase | 4-(1-D-Ribitylamino)-5-aminouracil + 3,4-dihydroxy-2-butanone 4-phosphate -> 6,7-Dimethyl-8-(1-D-ribityl)lumazine + 2 H2O + phosphate | cytosol | 2.5.1.78, 2.5.1.9 | Pseudomonas_E_iridis_S37_bc32__testmultiplegenomes.RAST.CDS.5710 | -
riboflavin synthase | 2 6,7-Dimethyl-8-(1-D-ribityl)lumazine -> 4-(1-D-Ribitylamino)-5-aminouracil + Riboflavin | cytosol | 2.5.1.9 | Pseudomonas_E_iridis_S37_bc32__testmultiplegenomes.RAST.CDS.5708 | -
Riboflavin Kinase | ATP + Riboflavin -> ADP + FMN + H+ | cytosol | 2.7.1.26 | Pseudomonas_E_iridis_S37_bc32__testmultiplegenomes.RAST.CDS.69 | -
FMN Adenylyltransferase | ATP + FMN + H+ -> FAD + Diphosphate | cytosol | 2.7.7.2 | Pseudomonas_E_iridis_S37_bc32__testmultiplegenomes.RAST.CDS.69 | -
FMN reductase | FMN + H+ + NADPH -> Reduced FMN + NADP+ | cytosol | 1.5.1.-, 1.5.1.38, 1.5.1.39 | Pseudomonas_E_iridis_S37_bc32__testmultiplegenomes.RAST.CDS.5308 | -
Ferroxidase | 4 Fe2+ + 4 H+ + O2 -> 4 Fe3+ + 2 H2O | cytosol | 1.16.3.1 | Pseudomonas_E_iridis_S37_bc32__testmultiplegenomes.RAST.CDS.419 or Pseudomonas_E_iridis_S37_bc32__testmultiplegenomes.RAST.CDS.5674 | -
GTP cyclohydrolase II | GTP + 3 H2O -> 2,5-Diamino-6-hydroxy-4-(5-phosphoribosylamino)-pyrimidine + Formate + 2 H+ + Diphosphate | cytosol | - | Pseudomonas_E_iridis_S37_bc32__testmultiplegenomes.RAST.CDS.5709 or Pseudomonas_E_iridis_S37_bc32__testmultiplegenomes.RAST.CDS.1667 or Pseudomonas_E_iridis_S37_bc32__testmultiplegenomes.RAST.CDS.5715 | -
diaminohydroxyphosphoribosylaminopyrimidine deaminase | 2,5-Diamino-6-hydroxy-4-(5-phosphoribosylamino)-pyrimidine + H2O + H+ -> 5-Amino-6-(5-phosphoribosylamino)uracil + Ammonium | cytosol | - | Pseudomonas_E_iridis_S37_bc32__testmultiplegenomes.RAST.CDS.5707 | -
5-amino-6-(5-phosphoribosylamino)uracil reductase | 5-Amino-6-(5-phosphoribosylamino)uracil + H+ + NADPH -> 5-Amino-6-(5-phosphoribitylamino)uracil + NADP+ | cytosol | 1.1.1.193 | Pseudomonas_E_iridis_S37_bc32__testmultiplegenomes.RAST.CDS.5707 | -
GTP diphosphokinase | ATP + GTP -> AMP + Guanosine 3-diphosphate 5-triphosphate + H+ | cytosol | 2.7.6.5 | (Pseudomonas_E_iridis_S37_bc32__testmultiplegenomes.RAST.CDS.751 or Pseudomonas_E_iridis_S37_bc32__testmultiplegenomes.RAST.CDS.6017) or Pseudomonas_E_iridis_S37_bc32__testmultiplegenomes.RAST.CDS.5130 | -
5-Nucleotidase (dTMP) | H2O + NMN -> phosphate + N-Ribosylnicotinamide | cytosol | 3.1.3.35, 3.1.3.5, 3.1.3.89 | Pseudomonas_E_iridis_S37_bc32__testmultiplegenomes.RAST.CDS.968 or Pseudomonas_E_iridis_S37_bc32__testmultiplegenomes.RAST.CDS.3776 | -